Carbon metabolism - Pseudorhodoplanes sinuspersici
KEGG pathway psin01200
Organism: Pseudorhodoplanes sinuspersici (Prokaryotes > Bacteria > Alphaproteobacteria > Pseudorhodoplanes)
The steps and any description are KEGG's general ones. This genome's genes are matched to them by orthology.
Class: Pathway map

Carbon metabolism is the most basic aspect of life. This map presents an overall view of central carbon metabolism, where the number of carbons is shown for each compound denoted by a circle, excluding a cofactor (CoA, CoM, THF, or THMPT) that is replaced by an asterisk. The map contains carbon utilization pathways of glycolysis (map00010), pentose phosphate pathway (map00030), and citrate cycle (map00020), and six known carbon fixation pathways (map00710 and map00720) as well as some pathways of methane metabolism (map00680). The six carbon fixation pathways are: (1) reductive pentose phosphate cycle (Calvin cycle) in plants and cyanobacteria that perform oxygenic photosynthesis, (2) reductive citrate cycle in photosynthetic green sulfur bacteria and some chemolithoautotrophs, (3) 3-hydroxypropionate bi-cycle in photosynthetic green nonsulfur bacteria, two variants of 4-hydroxybutyrate pathways in Crenarchaeota called (4) hydroxypropionate-hydroxybutyrate cycle and (5) dicarboxylate-hydroxybutyrate cycle, and (6) reductive acetyl-CoA pathway in methanogenic bacteria.

Glycolysis (Embden-Meyerhof pathway), glucose => pyruvate (module M00001, complete in this genome)
(1) alpha-D-Glucose => alpha-D-Glucose 6-phosphate. ATP + alpha-D-Glucose <=> ADP + alpha-D-Glucose 6-phosphate (R01786, EC 2.7.1.2). Catalysed by glucokinase: CAK95_03790, CAK95_10230.
(2) alpha-D-Glucose 6-phosphate <=> D-Fructose 6-phosphate (R13199, EC 5.3.1.9). Catalysed by glucose-6-phosphate isomerase: CAK95_13310.
(3) D-Fructose 6-phosphate => D-Fructose 1,6-bisphosphate. ATP + D-Fructose 6-phosphate <=> ADP + D-Fructose 1,6-bisphosphate (R00756, EC 2.7.1.11). Catalysed by 6-phosphofructokinase 2: CAK95_03795.
(4) D-Fructose 1,6-bisphosphate <=> Glycerone phosphate + D-Glyceraldehyde 3-phosphate (R01068, EC 4.1.2.13). Catalysed by fructose-bisphosphate aldolase, class I: CAK95_04145.
(5) Glycerone phosphate <=> D-Glyceraldehyde 3-phosphate. D-Glyceraldehyde 3-phosphate <=> Glycerone phosphate (R01015, EC 5.3.1.1). Catalysed by triosephosphate isomerase (TIM): CAK95_23080.
(6) D-Glyceraldehyde 3-phosphate <=> 3-Phospho-D-glyceroyl phosphate. D-Glyceraldehyde 3-phosphate + Orthophosphate + NAD+ <=> 3-Phospho-D-glyceroyl phosphate + NADH + H+ (R01061, EC 1.2.1.12). Catalysed by glyceraldehyde 3-phosphate dehydrogenase (phosphorylating): CAK95_04135.
(7) 3-Phospho-D-glyceroyl phosphate <=> 3-Phospho-D-glycerate. ATP + 3-Phospho-D-glycerate <=> ADP + 3-Phospho-D-glyceroyl phosphate (R01512, EC 2.7.2.3). Catalysed by phosphoglycerate kinase: CAK95_04140.
(8) 3-Phospho-D-glycerate <=> 2-Phospho-D-glycerate. 2-Phospho-D-glycerate <=> 3-Phospho-D-glycerate (R01518, EC 5.4.2.11). Catalysed by 2,3-bisphosphoglycerate-dependent phosphoglycerate mutase: CAK95_08935.
(9) 2-Phospho-D-glycerate <=> Phosphoenolpyruvate. 2-Phospho-D-glycerate <=> Phosphoenolpyruvate + H2O (R00658, EC 4.2.1.11). Catalysed by enolase 1/2/3: CAK95_23120.
(10) Phosphoenolpyruvate => Pyruvate. ATP + Pyruvate <=> ADP + Phosphoenolpyruvate (R00200, EC 2.7.1.40). Catalysed by pyruvate kinase: CAK95_16535.

Citrate cycle (TCA cycle, Krebs cycle) (module M00009, complete in this genome)
(1) Acetyl-CoA + Oxaloacetate <=> Citrate. Citrate + CoA <=> Acetyl-CoA + H2O + Oxaloacetate (R00351, EC 2.3.3.1). Catalysed by citrate synthase: CAK95_07145, CAK95_23010.
(2) Citrate => Isocitrate. Citrate <=> cis-Aconitate + H2O (R01325, EC 4.2.1.3). Catalysed by aconitate hydratase: CAK95_07545. Then: Isocitrate <=> cis-Aconitate + H2O (R01900, EC 4.2.1.3). Catalysed by aconitate hydratase: CAK95_07545. Alternatively: Citrate <=> Isocitrate (R01324, EC 4.2.1.3). Catalysed by aconitate hydratase: CAK95_07545.
(3) Isocitrate => 2-Oxoglutarate. Isocitrate + NADP+ <=> Oxalosuccinate + NADPH + H+ (R01899, EC 1.1.1.42). Catalysed by isocitrate dehydrogenase: CAK95_26515, CAK95_26535. Then: Oxalosuccinate <=> 2-Oxoglutarate + CO2 (R00268, EC 1.1.1.42). Catalysed by isocitrate dehydrogenase: CAK95_26515, CAK95_26535. Alternatively: Isocitrate + NADP+ <=> 2-Oxoglutarate + CO2 + NADPH + H+ (R00267, EC 1.1.1.42). Catalysed by isocitrate dehydrogenase: CAK95_26515, CAK95_26535.
(4) 2-Oxoglutarate + Enzyme N6-(lipoyl)lysine => [Dihydrolipoyllysine-residue succinyltransferase] S-succinyldihydrolipoyllysine. 2-Oxoglutarate + Thiamin diphosphate <=> 3-Carboxy-1-hydroxypropyl-ThPP + CO2 (R00621, EC 1.2.4.2). Catalysed by 2-oxoglutarate dehydrogenase E1 component: CAK95_07460. Then: 3-Carboxy-1-hydroxypropyl-ThPP + Enzyme N6-(lipoyl)lysine <=> [Dihydrolipoyllysine-residue succinyltransferase] S-succinyldihydrolipoyllysine + Thiamin diphosphate (R03316, EC 1.2.4.2). Catalysed by 2-oxoglutarate dehydrogenase E1 component: CAK95_07460. Alternatively: 2-Oxoglutarate + Enzyme N6-(lipoyl)lysine <=> [Dihydrolipoyllysine-residue succinyltransferase] S-succinyldihydrolipoyllysine + CO2 (R01700, EC 1.2.4.2). Catalysed by 2-oxoglutarate dehydrogenase E1 component: CAK95_07460.
(5) [Dihydrolipoyllysine-residue succinyltransferase] S-succinyldihydrolipoyllysine => Succinyl-CoA + Enzyme N6-(dihydrolipoyl)lysine. Succinyl-CoA + Enzyme N6-(dihydrolipoyl)lysine <=> CoA + [Dihydrolipoyllysine-residue succinyltransferase] S-succinyldihydrolipoyllysine (R02570, EC 2.3.1.61). Catalysed by 2-oxoglutarate dehydrogenase E2 component (dihydrolipoamide succinyltransferase): CAK95_07455.
(6) Enzyme N6-(dihydrolipoyl)lysine => Enzyme N6-(lipoyl)lysine. Enzyme N6-(dihydrolipoyl)lysine + NAD+ <=> Enzyme N6-(lipoyl)lysine + NADH + H+ (R07618, EC 1.8.1.4). Catalysed by dihydrolipoyl dehydrogenase: CAK95_07450, CAK95_23155.
- Alternative to steps 4-5: 2-Oxoglutarate <=> Succinyl-CoA. 2 Reduced ferredoxin + Succinyl-CoA + CO2 + 2 H+ <=> 2 Oxidized ferredoxin + 2-Oxoglutarate + CoA (R01197, EC 1.2.7.11, 1.2.7.3). Catalysed by 2-oxoglutarate/2-oxoacid ferredoxin oxidoreductase subunit alpha: CAK95_21470; 2-oxoglutarate/2-oxoacid ferredoxin oxidoreductase subunit beta: CAK95_21465.
(7) Succinyl-CoA <=> Succinate. ATP + Succinate + CoA <=> ADP + Orthophosphate + Succinyl-CoA (R00405, EC 6.2.1.5). Catalysed by succinyl-CoA synthetase alpha subunit: CAK95_07465, CAK95_09375; succinyl-CoA synthetase beta subunit: CAK95_07475, CAK95_09380.
(8) Succinate <=> Fumarate. Quinone + Succinate <=> Hydroquinone + Fumarate (R02164, EC 1.3.5.1). Catalysed by succinate dehydrogenase flavoprotein subunit: CAK95_07825, CAK95_26700; succinate dehydrogenase iron-sulfur subunit: CAK95_07835, CAK95_26695; succinate dehydrogenase cytochrome b subunit: CAK95_07815; succinate dehydrogenase membrane anchor subunit: CAK95_07820.
(9) Fumarate <=> (S)-Malate. (S)-Malate <=> Fumarate + H2O (R01082, EC 4.2.1.2). Catalysed by fumarate hydratase, class I: CAK95_18400; fumarate hydratase, class II: CAK95_14550.
(10) (S)-Malate <=> Oxaloacetate. (S)-Malate + NAD+ <=> Oxaloacetate + NADH + H+ (R00342, EC 1.1.1.37). Catalysed by malate dehydrogenase: CAK95_07480.

Pentose phosphate pathway, non-oxidative phase, fructose-6P => ribose-5P (module M00007, complete in this genome)
(1) D-Fructose 6-phosphate + D-Glyceraldehyde 3-phosphate <=> D-Erythrose 4-phosphate + D-Xylulose 5-phosphate (R01067, EC 2.2.1.1). Catalysed by transketolase: CAK95_04130.
(2) D-Erythrose 4-phosphate + D-Fructose 6-phosphate <=> Sedoheptulose 7-phosphate + D-Glyceraldehyde 3-phosphate. Sedoheptulose 7-phosphate + D-Glyceraldehyde 3-phosphate <=> D-Erythrose 4-phosphate + D-Fructose 6-phosphate (R08575, EC 2.2.1.2). Catalysed by transaldolase: CAK95_17755.
(3) Sedoheptulose 7-phosphate + D-Glyceraldehyde 3-phosphate <=> D-Ribose 5-phosphate + D-Xylulose 5-phosphate (R01641, EC 2.2.1.1). Catalysed by transketolase: CAK95_04130.
(4) D-Xylulose 5-phosphate <=> D-Ribulose 5-phosphate. D-Ribulose 5-phosphate <=> D-Xylulose 5-phosphate (R01529, EC 5.1.3.1). Catalysed by ribulose-phosphate 3-epimerase: CAK95_20205.
(5) D-Ribulose 5-phosphate <=> D-Ribose 5-phosphate. D-Ribose 5-phosphate <=> D-Ribulose 5-phosphate (R01056, EC 5.3.1.6). Catalysed by ribose 5-phosphate isomerase A: CAK95_19905.

Serine biosynthesis, glycerate-3P => serine (module M00020, complete in this genome)
(1) 3-Phospho-D-glycerate => 3-Phosphonooxypyruvate. 3-Phospho-D-glycerate + NAD+ <=> 3-Phosphonooxypyruvate + NADH + H+ (R01513, EC 1.1.1.95). Catalysed by D-3-phosphoglycerate dehydrogenase / 2-oxoglutarate reductase: CAK95_02195, CAK95_16220, CAK95_17675, CAK95_28095.
(2) 3-Phosphonooxypyruvate => O-Phospho-L-serine. O-Phospho-L-serine + 2-Oxoglutarate <=> 3-Phosphonooxypyruvate + L-Glutamate (R04173, EC 2.6.1.52). Catalysed by phosphoserine aminotransferase: CAK95_28100.
(3) O-Phospho-L-serine => L-Serine. O-Phospho-L-serine + H2O <=> L-Serine + Orthophosphate (R00582, EC 3.1.3.3). Catalysed by phosphoserine phosphatase: CAK95_14620.

Propanoyl-CoA metabolism, propanoyl-CoA => succinyl-CoA (module M00741, complete in this genome)
(1) Propanoyl-CoA => (S)-Methylmalonyl-CoA. ATP + Propanoyl-CoA + HCO3- <=> ADP + Orthophosphate + (S)-Methylmalonyl-CoA (R01859, EC 6.4.1.3). Catalysed by propionyl-CoA carboxylase alpha subunit: CAK95_21660; propionyl-CoA carboxylase beta subunit: CAK95_21530.
(2) (S)-Methylmalonyl-CoA => (R)-Methylmalonyl-CoA. (R)-Methylmalonyl-CoA <=> (S)-Methylmalonyl-CoA (R02765, EC 5.1.99.1). Catalysed by methylmalonyl-CoA/ethylmalonyl-CoA epimerase: CAK95_22875.
(3) (R)-Methylmalonyl-CoA <=> Succinyl-CoA (R00833, EC 5.4.99.2). Catalysed by methylmalonyl-CoA mutase: CAK95_18695, CAK95_18710.

Phosphate acetyltransferase-acetate kinase pathway, acetyl-CoA => acetate (module M00579, complete in this genome)
(1) Acetyl-CoA <=> Acetyl phosphate. Acetyl-CoA + Orthophosphate <=> CoA + Acetyl phosphate (R00230, EC 2.3.1.8). Catalysed by phosphate acetyltransferase: CAK95_16755.
(2) Acetyl phosphate <=> Acetate. ATP + Acetate <=> ADP + Acetyl phosphate (R00315, EC 2.7.2.1). Catalysed by acetate kinase: CAK95_16750.

CAM (Crassulacean acid metabolism), light (module M00169, complete in this genome)
(1) (S)-Malate <=> Pyruvate + CO2. (S)-Malate + NADP+ <=> Pyruvate + CO2 + NADPH + H+ (R00216, EC 1.1.1.40). Catalysed by malate dehydrogenase (oxaloacetate-decarboxylating)(NADP+): CAK95_09455, CAK95_25645.
(2) Pyruvate => Phosphoenolpyruvate. ATP + Pyruvate + Orthophosphate <=> AMP + Phosphoenolpyruvate + Diphosphate (R00206, EC 2.7.9.1). Catalysed by pyruvate, orthophosphate dikinase: CAK95_00505.

Ethylmalonyl pathway (module M00373, partly present)
(1) Acetyl-CoA <=> Acetoacetyl-CoA. 2 Acetyl-CoA <=> CoA + Acetoacetyl-CoA (R00238, EC 2.3.1.9). Catalysed by acetyl-CoA C-acetyltransferase: CAK95_05580, CAK95_06180, CAK95_10325, CAK95_11490, CAK95_26160.
(2) Acetoacetyl-CoA <=> (R)-3-Hydroxybutanoyl-CoA. (R)-3-Hydroxybutanoyl-CoA + NADP+ <=> Acetoacetyl-CoA + NADPH + H+ (R01977, EC 1.1.1.36). Catalysed by acetoacetyl-CoA reductase: CAK95_10330.
(3) (R)-3-Hydroxybutanoyl-CoA <=> Crotonoyl-CoA. (R)-3-Hydroxybutanoyl-CoA <=> Crotonoyl-CoA + H2O (R03027, EC 4.2.1.55). Catalysed by 3-hydroxybutyryl-CoA dehydratase: CAK95_13275.
(4) Crotonoyl-CoA => (2S)-Ethylmalonyl-CoA. (2S)-Ethylmalonyl-CoA + NADP+ <=> Crotonoyl-CoA + CO2 + NADPH + H+ (R09291, EC 1.3.1.85). Catalysed by crotonyl-CoA carboxylase/reductase: CAK95_11885.
(5) (2S)-Ethylmalonyl-CoA <=> (2R)-Ethylmalonyl-CoA (R09979, EC 5.1.99.1). Catalysed by methylmalonyl-CoA/ethylmalonyl-CoA epimerase: CAK95_22875.
(6) (2R)-Ethylmalonyl-CoA <=> (2S)-Methylsuccinyl-CoA (R09292, EC 5.4.99.63). Catalysed by ethylmalonyl-CoA mutase: CAK95_11855.
(7) (2S)-Methylsuccinyl-CoA => 2-Methylfumaryl-CoA. (2S)-Methylsuccinyl-CoA + Electron-transferring flavoprotein <=> 2-Methylfumaryl-CoA + Reduced electron-transferring flavoprotein (R09293, EC 1.3.8.12). Catalysed by (2S)-methylsuccinyl-CoA dehydrogenase: CAK95_11900.
(8) 2-Methylfumaryl-CoA <=> L-erythro-3-Methylmalyl-CoA. L-erythro-3-Methylmalyl-CoA <=> 2-Methylfumaryl-CoA + H2O (R05076, EC 4.2.1.148). Catalysed by 2-methylfumaryl-CoA hydratase: CAK95_07805.
(9) L-erythro-3-Methylmalyl-CoA <=> Propanoyl-CoA + Glyoxylate. Propanoyl-CoA + Glyoxylate <=> L-erythro-3-Methylmalyl-CoA (R00934, EC 4.1.3.24). Catalysed by malyl-CoA/(S)-citramalyl-CoA lyase: CAK95_23545.
(10) Glyoxylate <=> L-Malyl-CoA. L-Malyl-CoA <=> Acetyl-CoA + Glyoxylate (R00473, EC 4.1.3.24). Catalysed by malyl-CoA/(S)-citramalyl-CoA lyase: CAK95_23545.
(11) L-Malyl-CoA => (S)-Malate. Reaction R10612. No gene is listed for this step.
(12) From the product of step 9: Propanoyl-CoA => (S)-Methylmalonyl-CoA. Reaction R01859 (CAK95_21660, CAK95_21530), as in step 1 of module M00741.
(13) (S)-Methylmalonyl-CoA => (R)-Methylmalonyl-CoA. Reaction R02765 (CAK95_22875), as in step 2 of module M00741.
(14) (R)-Methylmalonyl-CoA => Succinyl-CoA. Reaction R00833 (CAK95_18695, CAK95_18710), as in step 3 of module M00741.

Reductive pentose phosphate cycle (Calvin cycle) (module M00165, partly present)
(1) CO2 + D-Ribulose 1,5-bisphosphate => 3-Phospho-D-glycerate. Reaction R00024. No gene is listed for this step.
(2) 3-Phospho-D-glycerate <=> 3-Phospho-D-glyceroyl phosphate. Reaction R01512 (CAK95_04140), as in step 7 of module M00001.
(3) 3-Phospho-D-glyceroyl phosphate <=> D-Glyceraldehyde 3-phosphate. Reaction R01061 (CAK95_04135), as in step 6 of module M00001.
(4) D-Glyceraldehyde 3-phosphate <=> Glycerone phosphate. Reaction R01015 (CAK95_23080), as in step 5 of module M00001.
(5) D-Glyceraldehyde 3-phosphate + Glycerone phosphate <=> D-Fructose 1,6-bisphosphate. Reaction R01068 (CAK95_04145), as in step 4 of module M00001.
(6) D-Fructose 1,6-bisphosphate => D-Fructose 6-phosphate. D-Fructose 1,6-bisphosphate + H2O <=> D-Fructose 6-phosphate + Orthophosphate (R00762, EC 3.1.3.11). Catalysed by fructose-1,6-bisphosphatase II / sedoheptulose-1,7-bisphosphatase: CAK95_24740.
(7) D-Fructose 6-phosphate + D-Glyceraldehyde 3-phosphate <=> D-Erythrose 4-phosphate + D-Xylulose 5-phosphate. Reaction R01067 (CAK95_04130), as in step 1 of module M00007.
(8) D-Erythrose 4-phosphate + Glycerone phosphate => Sedoheptulose 1,7-bisphosphate. Sedoheptulose 1,7-bisphosphate <=> Glycerone phosphate + D-Erythrose 4-phosphate (R01829, EC 4.1.2.13). Catalysed by fructose-bisphosphate aldolase, class I: CAK95_04145.
(9) From the product of step 7: D-Erythrose 4-phosphate + D-Fructose 6-phosphate <=> Sedoheptulose 7-phosphate + D-Glyceraldehyde 3-phosphate. Reaction R08575 (CAK95_17755), as in step 2 of module M00007.
(10) From the product of step 8: Sedoheptulose 1,7-bisphosphate => Sedoheptulose 7-phosphate. Sedoheptulose 1,7-bisphosphate + H2O <=> Sedoheptulose 7-phosphate + Orthophosphate (R01845, EC 3.1.3.11, 3.1.3.37). Catalysed by fructose-1,6-bisphosphatase II / sedoheptulose-1,7-bisphosphatase: CAK95_24740.
(11) Sedoheptulose 7-phosphate + D-Glyceraldehyde 3-phosphate <=> D-Ribose 5-phosphate + D-Xylulose 5-phosphate. Reaction R01641 (CAK95_04130), as in step 3 of module M00007.
(12) D-Ribose 5-phosphate <=> D-Ribulose 5-phosphate. Reaction R01056 (CAK95_19905), as in step 5 of module M00007.
(13) From the product of step 11: D-Xylulose 5-phosphate <=> D-Ribulose 5-phosphate. Reaction R01529 (CAK95_20205), as in step 4 of module M00007.
(14) D-Ribulose 5-phosphate => D-Ribulose 1,5-bisphosphate. Reaction R01523. No gene is listed for this step.

3-Hydroxypropionate bi-cycle (module M00376, partly present)
(1) Acetyl-CoA => Malonyl-CoA. ATP + Acetyl-CoA + HCO3- <=> ADP + Orthophosphate + Malonyl-CoA (R00742, EC 6.4.1.2). Catalysed by acetyl-CoA carboxylase, biotin carboxylase subunit: CAK95_25215; acetyl-CoA carboxylase carboxyl transferase subunit alpha: CAK95_10465; acetyl-CoA carboxylase carboxyl transferase subunit beta: CAK95_10970; acetyl-CoA carboxylase biotin carboxyl carrier protein: CAK95_25210.
(2) Malonyl-CoA => 3-Oxopropanoate. Reaction R00740. No gene is listed for this step.
(3) 3-Oxopropanoate => 3-Hydroxypropanoate. Reaction R09289. No gene is listed for this step.
(4) 3-Hydroxypropanoate => 3-Hydroxypropionyl-CoA. Reaction R09286. No gene is listed for this step.
(5) 3-Hydroxypropionyl-CoA => Propenoyl-CoA. 3-Hydroxypropionyl-CoA <=> Propenoyl-CoA + H2O (R03045, EC 4.2.1.17). Catalysed by 3-hydroxyacyl-CoA dehydrogenase / enoyl-CoA hydratase / 3-hydroxybutyryl-CoA epimerase: CAK95_05575, CAK95_11485.
(6) Propenoyl-CoA => Propanoyl-CoA. Reaction R00919. No gene is listed for this step.
(7) Propanoyl-CoA => (S)-Methylmalonyl-CoA. Reaction R01859 (CAK95_21660, CAK95_21530), as in step 1 of module M00741.
(8) (S)-Methylmalonyl-CoA => (R)-Methylmalonyl-CoA. Reaction R02765 (CAK95_22875), as in step 2 of module M00741.
(9) (R)-Methylmalonyl-CoA => Succinyl-CoA. Reaction R00833 (CAK95_18695, CAK95_18710), as in step 3 of module M00741.
(10) Succinyl-CoA <=> Succinate. Reaction R00406. No gene is listed for this step.
(11) Succinate <=> Fumarate. Reaction R02164 (CAK95_07825, CAK95_26700, CAK95_07835, CAK95_26695, CAK95_07815, CAK95_07820), as in step 8 of module M00009.
(12) Fumarate <=> (S)-Malate. Reaction R01082 (CAK95_18400, CAK95_14550), as in step 9 of module M00009.
(13) (S)-Malate <=> L-Malyl-CoA. Reaction R00406. No gene is listed for this step.
(14) L-Malyl-CoA <=> Acetyl-CoA + Glyoxylate. Reaction R00473 (CAK95_23545), as in step 10 of module M00373.
(15) From the product of step 6: Propanoyl-CoA <=> L-erythro-3-Methylmalyl-CoA. Reaction R00934 (CAK95_23545), as in step 9 of module M00373.
(16) L-erythro-3-Methylmalyl-CoA <=> 2-Methylfumaryl-CoA. Reaction R05076 (CAK95_07805), as in step 8 of module M00373.
(17) 2-Methylfumaryl-CoA => 3-Methylfumaryl-CoA. Reaction R09283. No gene is listed for this step.
(18) 3-Methylfumaryl-CoA => (3S)-Citramalyl-CoA. Reaction R09282. No gene is listed for this step.
(19) (3S)-Citramalyl-CoA <=> Acetyl-CoA + Pyruvate (R00237, EC 4.1.3.25). Catalysed by malyl-CoA/(S)-citramalyl-CoA lyase: CAK95_23545.

Reductive citrate cycle (Arnon-Buchanan cycle) (module M00173, partly present)
(1) Acetyl-CoA <=> Pyruvate. 2 Reduced ferredoxin + Acetyl-CoA + CO2 + 2 H+ <=> 2 Oxidized ferredoxin + Pyruvate + CoA (R01196, EC 1.2.7.11). Catalysed by 2-oxoglutarate/2-oxoacid ferredoxin oxidoreductase subunit alpha: CAK95_21470; 2-oxoglutarate/2-oxoacid ferredoxin oxidoreductase subunit beta: CAK95_21465.
(2) Pyruvate => Phosphoenolpyruvate. Reaction R00206 (CAK95_00505), as in step 2 of module M00169.
(3) Phosphoenolpyruvate => Oxaloacetate. Orthophosphate + Oxaloacetate <=> H2O + Phosphoenolpyruvate + CO2 (R00345, EC 4.1.1.31). Catalysed by phosphoenolpyruvate carboxylase: CAK95_02805.
(4) Oxaloacetate <=> (S)-Malate. Reaction R00342 (CAK95_07480), as in step 10 of module M00009.
(5) (S)-Malate <=> Fumarate. Reaction R01082 (CAK95_18400, CAK95_14550), as in step 9 of module M00009.
(6) Fumarate <=> Succinate. Reaction R02164 (CAK95_07825, CAK95_26700, CAK95_07835, CAK95_26695, CAK95_07815, CAK95_07820), as in step 8 of module M00009.
(7) Succinate <=> Succinyl-CoA. Reaction R00405 (CAK95_07465, CAK95_09375, CAK95_07475, CAK95_09380), as in step 7 of module M00009.
(8) Succinyl-CoA <=> 2-Oxoglutarate. Reaction R01197 (CAK95_21470, CAK95_21465), as in the alternative to steps 4-5 of module M00009.
(9) 2-Oxoglutarate <=> Isocitrate. Reaction R00267 (CAK95_26515, CAK95_26535), as in step 3 of module M00009.
(10) Isocitrate => cis-Aconitate. Reaction R01900 (CAK95_07545), as in step 2 of module M00009.
(11) cis-Aconitate => Citrate. Reaction R01325 (CAK95_07545), as in step 2 of module M00009.
(12) Citrate => (3S)-Citryl-CoA. Reaction R01322. No gene is listed for this step.
(13) (3S)-Citryl-CoA => Oxaloacetate + Acetyl-CoA. Reaction R00354. No gene is listed for this step.

Formaldehyde assimilation, serine pathway (module M00346, partly present)
(1) Glycine => L-Serine. 5,10-Methylenetetrahydrofolate + Glycine + H2O <=> Tetrahydrofolate + L-Serine (R00945, EC 2.1.2.1). Catalysed by glycine hydroxymethyltransferase: glyA (CAK95_22400).
(2) L-Serine => Hydroxypyruvate. L-Serine + Glyoxylate <=> Hydroxypyruvate + Glycine (R00588, EC 2.6.1.45). Catalysed by alanine-glyoxylate transaminase / serine-glyoxylate transaminase / serine-pyruvate transaminase: CAK95_09735.
(3) Hydroxypyruvate => D-Glycerate. Reaction R01388. No gene is listed for this step.
(4) D-Glycerate => 2-Phospho-D-glycerate. D-Glycerate + ATP <=> 2-Phospho-D-glycerate + ADP (R08572, EC 2.7.1.165). Catalysed by glycerate 2-kinase: CAK95_16545.
(5) 2-Phospho-D-glycerate <=> Phosphoenolpyruvate. Reaction R00658 (CAK95_23120), as in step 9 of module M00001.
(6) Phosphoenolpyruvate => Oxaloacetate. Reaction R00345 (CAK95_02805), as in step 3 of module M00173.
(7) Oxaloacetate <=> (S)-Malate. Reaction R00342 (CAK95_07480), as in step 10 of module M00009.
(8) (S)-Malate => L-Malyl-CoA. Reaction R01256. No gene is listed for this step.
(9) L-Malyl-CoA <=> Glyoxylate. Reaction R00473 (CAK95_23545), as in step 10 of module M00373.
(10) Glyoxylate => Glycine. Reaction R00588 (CAK95_09735), as in step 2 of module M00346.

Semi-phosphorylative Entner-Doudoroff pathway, gluconate => glycerate-3P (module M00308, partly present)
(1) D-Gluconic acid => 2-Dehydro-3-deoxy-D-gluconate. Reaction R01538. No gene is listed for this step.
(2) 2-Dehydro-3-deoxy-D-gluconate => 2-Dehydro-3-deoxy-6-phospho-D-gluconate. ATP + 2-Dehydro-3-deoxy-D-gluconate <=> ADP + 2-Dehydro-3-deoxy-6-phospho-D-gluconate (R01541, EC 2.7.1.45). Catalysed by 2-dehydro-3-deoxygluconokinase: CAK95_12855.
(3) 2-Dehydro-3-deoxy-6-phospho-D-gluconate <=> D-Glyceraldehyde 3-phosphate + Pyruvate (R05605, EC 4.1.2.14). Catalysed by 2-dehydro-3-deoxyphosphogluconate aldolase / (4S)-4-hydroxy-2-oxoglutarate aldolase: CAK95_12840.
(4) D-Glyceraldehyde 3-phosphate <=> 3-Phospho-D-glyceroyl phosphate. Reaction R01061 (CAK95_04135), as in step 6 of module M00001.
(5) 3-Phospho-D-glyceroyl phosphate <=> 3-Phospho-D-glycerate. Reaction R01512 (CAK95_04140), as in step 7 of module M00001.

Further reactions
- Crotonoyl-CoA <=> (S)-3-Hydroxybutanoyl-CoA. (S)-3-Hydroxybutanoyl-CoA <=> Crotonoyl-CoA + H2O (R03026, EC 4.2.1.150, 4.2.1.17). Catalysed by short-chain-enoyl-CoA hydratase: CAK95_26060; 3-hydroxyacyl-CoA dehydrogenase / enoyl-CoA hydratase / 3-hydroxybutyryl-CoA epimerase: CAK95_05575, CAK95_11485.
- (S)-3-Hydroxybutanoyl-CoA <=> Acetoacetyl-CoA. (S)-3-Hydroxybutanoyl-CoA + NAD+ <=> Acetoacetyl-CoA + NADH + H+ (R01975, EC 1.1.1.35). Catalysed by 3-hydroxyacyl-CoA dehydrogenase / enoyl-CoA hydratase / 3-hydroxybutyryl-CoA epimerase: CAK95_05575, CAK95_11485; 3-hydroxyacyl-CoA dehydrogenase: CAK95_17175.
- Glyoxylate + L-Glutamate => 2-Oxoglutarate + Glycine. Glycine + 2-Oxoglutarate <=> Glyoxylate + L-Glutamate (R00372, EC 2.6.1.44). Catalysed by alanine-glyoxylate transaminase / serine-glyoxylate transaminase / serine-pyruvate transaminase: CAK95_09735.
- Glyoxylate => Glycine. L-Alanine + Glyoxylate <=> Pyruvate + Glycine (R00369, EC 2.6.1.44). Catalysed by alanine-glyoxylate transaminase / serine-glyoxylate transaminase / serine-pyruvate transaminase: CAK95_09735.
- Glycine => Ammonia. Glycine + Tetrahydrofolate + NAD+ <=> 5,10-Methylenetetrahydrofolate + Ammonia + CO2 + NADH + H+ (R01221, EC 1.4.1.27). Catalysed by dihydrolipoyl dehydrogenase: CAK95_07450, CAK95_23155.
- Acetate => Acetyl-CoA. ATP + Acetate + CoA <=> AMP + Diphosphate + Acetyl-CoA (R00235, EC 6.2.1.1). Catalysed by acetyl-CoA synthetase: CAK95_08445.
- Formate + Tetrahydrofolate => 10-Formyltetrahydrofolate. Tetrahydrofolate + Formate + ATP <=> ADP + Orthophosphate + 10-Formyltetrahydrofolate (R00943, EC 6.3.4.3). Catalysed by formate--tetrahydrofolate ligase: CAK95_12745.
- 10-Formyltetrahydrofolate => 5,10-Methenyltetrahydrofolate. 5,10-Methenyltetrahydrofolate + H2O <=> 10-Formyltetrahydrofolate + H+ (R01655, EC 3.5.4.9). Catalysed by methylenetetrahydrofolate dehydrogenase (NADP+) / methenyltetrahydrofolate cyclohydrolase: CAK95_08660, CAK95_28505.
- 5,10-Methenyltetrahydrofolate => 5,10-Methylenetetrahydrofolate. 5,10-Methylenetetrahydrofolate + NADP+ <=> 5,10-Methenyltetrahydrofolate + NADPH (R01220, EC 1.5.1.5). Catalysed by methylenetetrahydrofolate dehydrogenase (NADP+) / methenyltetrahydrofolate cyclohydrolase: CAK95_08660, CAK95_28505.
- 5,10-Methylenetetrahydrofolate => 5-Methyltetrahydrofolate. 5-Methyltetrahydrofolate + NAD+ <=> 5,10-Methylenetetrahydrofolate + NADH + H+ (R07168, EC 1.5.1.54). Catalysed by methylenetetrahydrofolate reductase (NADH): CAK95_01845, CAK95_15955, CAK95_28485.
- 3-Oxopropanoate => Acetyl-CoA. 3-Oxopropanoate + CoA + NAD+ <=> Acetyl-CoA + CO2 + NADH + H+ (R00705, EC 1.2.1.18, 1.2.1.27). Catalysed by malonate-semialdehyde dehydrogenase (acetylating) / methylmalonate-semialdehyde dehydrogenase: CAK95_20075.
- 3-Oxopropanoate => Acetyl-CoA. 3-Oxopropanoate + CoA + NADP+ <=> Acetyl-CoA + CO2 + NADPH + H+ (R00706, EC 1.2.1.18). Catalysed by malonate-semialdehyde dehydrogenase (acetylating) / methylmalonate-semialdehyde dehydrogenase: CAK95_20075.
- Oxaloacetate => Phosphoenolpyruvate. ATP + Oxaloacetate <=> ADP + Phosphoenolpyruvate + CO2 (R00341, EC 4.1.1.49). Catalysed by phosphoenolpyruvate carboxykinase (ATP): CAK95_06810.
- Dihydrolipoylprotein => Lipoylprotein. Dihydrolipoylprotein + NAD+ <=> Lipoylprotein + NADH + H+ (R03815, EC 1.8.1.4). Catalysed by dihydrolipoyl dehydrogenase: CAK95_07450, CAK95_23155.
- L-Serine => O-Acetyl-L-serine. L-Serine + Acetyl-CoA <=> O-Acetyl-L-serine + CoA (R00586, EC 2.3.1.30). Catalysed by serine O-acetyltransferase: CAK95_20680.
- D-Ribose 5-phosphate <=> 5-Phospho-alpha-D-ribose 1-diphosphate. ATP + D-Ribose 5-phosphate <=> AMP + 5-Phospho-alpha-D-ribose 1-diphosphate (R01049, EC 2.7.6.1). Catalysed by ribose-phosphate pyrophosphokinase: CAK95_13505.
- (Z)-But-2-ene-1,2,3-tricarboxylate <=> (2S,3R)-3-Hydroxybutane-1,2,3-tricarboxylate. (2S,3R)-3-Hydroxybutane-1,2,3-tricarboxylate <=> (Z)-But-2-ene-1,2,3-tricarboxylate + H2O (R04425, EC 4.2.1.99). Catalysed by aconitate hydratase A / 2-methylisocitrate dehydratase: CAK95_07545.
- Pyruvate => Acetyl-CoA. Pyruvate + CoA + NAD+ <=> Acetyl-CoA + CO2 + NADH + H+ (R00209, EC 1.2.1.104). Catalysed by pyruvate dehydrogenase E1 component subunit alpha: CAK95_23130; pyruvate dehydrogenase E1 component subunit beta: CAK95_23135; pyruvate dehydrogenase E1 component: CAK95_06945; dihydrolipoyl dehydrogenase: CAK95_07450, CAK95_23155; pyruvate dehydrogenase E2 component (dihydrolipoyllysine-residue acetyltransferase): CAK95_16815, CAK95_23140.
- Succinate semialdehyde <=> 4-Hydroxybutanoic acid. 4-Hydroxybutanoic acid + NAD+ <=> Succinate semialdehyde + NADH + H+ (R01644, EC 1.1.1.61). Catalysed by 4-hydroxybutyrate dehydrogenase: CAK95_05960, CAK95_11375.
- (S)-3-Hydroxybutanoyl-CoA <=> Acetoacetyl-CoA. (S)-3-Hydroxybutanoyl-CoA + NADP+ <=> Acetoacetyl-CoA + NADPH + H+ (R01976, EC 1.1.1.157). Catalysed by 3-hydroxybutyryl-CoA dehydrogenase: CAK95_11930, CAK95_17035, CAK95_27040.
- 2-Oxoglutarate => Succinyl-CoA. 2-Oxoglutarate + CoA + NAD+ <=> Succinyl-CoA + CO2 + NADH + H+ (R08549, EC 1.2.1.105). Catalysed by 2-oxoglutarate dehydrogenase E1 component: CAK95_07460; dihydrolipoyl dehydrogenase: CAK95_07450, CAK95_23155; 2-oxoglutarate dehydrogenase E2 component (dihydrolipoamide succinyltransferase): CAK95_07455.
- alpha-D-Glucose 6-phosphate <=> beta-D-Fructose 6-phosphate (R02740, EC 5.3.1.9). Catalysed by glucose-6-phosphate isomerase: CAK95_13310.
- L-Serine => Ammonia + Pyruvate. L-Serine <=> Pyruvate + Ammonia (R00220, EC 4.3.1.19). Catalysed by threonine dehydratase: CAK95_17950, CAK95_22360.
- Formate => CO2. Formate + NAD+ <=> H+ + CO2 + NADH (R00519, EC 1.17.1.9). Catalysed by formate dehydrogenase major subunit: CAK95_12280, CAK95_12765, CAK95_27790; formate dehydrogenase iron-sulfur subunit: CAK95_12275, CAK95_27785; formate dehydrogenase subunit delta: CAK95_12290; formate dehydrogenase subunit gamma: CAK95_12270, CAK95_27780; formate dehydrogenase beta subunit: CAK95_12760.
- Formaldehyde => Formate. S-(Hydroxymethyl)glutathione + NAD+ <=> S-Formylglutathione + NADH + H+ (R06983, EC 1.1.1.284). Catalysed by S-(hydroxymethyl)glutathione dehydrogenase / alcohol dehydrogenase: CAK95_21630.
- Formamide => Formate + Ammonia. Formamide + H2O <=> Formate + Ammonia (R00524, EC 3.5.1.49). Catalysed by formamidase: CAK95_28450.
- Links beta-D-Glucose and D-Glucono-1,5-lactone. beta-D-Glucose + NAD+ <=> D-Glucono-1,5-lactone + NADH + H+ (R01520, EC 1.1.1.47). Catalysed by glucose 1-dehydrogenase: CAK95_00895.
- D-Glucono-1,5-lactone => D-Gluconic acid. D-Glucono-1,5-lactone + H2O <=> D-Gluconic acid (R01519, EC 3.1.1.17). Catalysed by gluconolactonase: CAK95_00840.
- Links beta-D-Glucose and D-Glucono-1,5-lactone. beta-D-Glucose + NADP+ <=> D-Glucono-1,5-lactone + NADPH + H+ (R01521, EC 1.1.1.47). Catalysed by glucose 1-dehydrogenase: CAK95_00895.

Other genes on the map
- CAK95_11090: theronine dehydrogenase [K22969; EC 1.1.1.47]

Modules complete in this genome
- Serine biosynthesis, glycerate-3P => serine (M00020)
- Cysteine biosynthesis, serine => cysteine (M00021)
- Citrate cycle, first carbon oxidation, oxaloacetate => 2-oxoglutarate (M00010)
- Citrate cycle, second carbon oxidation, 2-oxoglutarate => oxaloacetate (M00011)
- Glycolysis, core module involving three-carbon compounds (M00002)
- PRPP biosynthesis, ribose-5P => PRPP (M00005)
- Glycolysis (Embden-Meyerhof pathway), glucose => pyruvate (M00001)
- Pentose phosphate pathway, non-oxidative phase, fructose-6P => ribose-5P (M00007)
- Citrate cycle (TCA cycle, Krebs cycle) (M00009)
- Propanoyl-CoA metabolism, propanoyl-CoA => succinyl-CoA (M00741)
- Phosphate acetyltransferase-acetate kinase pathway, acetyl-CoA => acetate (M00579)
- CAM (Crassulacean acid metabolism), dark (M00168)
- Pyruvate oxidation, pyruvate => acetyl-CoA (M00307)
- CAM (Crassulacean acid metabolism), light (M00169)
